Folate biosynthesis in an organism or community that the file does not name
Subsystem of Cyanothece_SEED_model (vivarium-collective/cdFBA), a genome-scale metabolic model of an organism or community that the file does not name. It holds 8 reactions and 8 genes.
The model file names no subsystems; reactions are grouped by the subsystem or pathway that their identifiers have in BiGG, VMH, KEGG or MetaCyc, so a group may be only a fragment of its pathway.

- ATP + 6-hydroxymethyl dihydropterin → AMP + 2-Amino-4-hydroxy-6-hydroxymethyl-7-8-dihydropteridinediphosphate in the cytosol_0. ATP 2 amino 4 hydroxy 6 hydroxymethyl 7 8 dihydropteridine 6 pyrophosphotransferase (EC 2.7.6.3), encoded by fig_FEK30_RS02450 or fig_FEK30_RS05590.
- ABEE + 2-Amino-4-hydroxy-6-hydroxymethyl-7-8-dihydropteridinediphosphate → PPi + Dihydropteroate in the cytosol_0. 2 amino 4 hydroxy 6 hydroxymethyl 7 8 dihydropteridine diphosphate 4 aminobenzoate 2 amino 4 hydroxydihydropteridine 6 methenyltransferase (EC 2.5.1.15), encoded by fig_FEK30_RS10655.
- ATP + L-Glutamate + Dihydropteroate → ADP + Phosphate + H+ + Dihydrofolate in the cytosol_0. 7,8-dihydropteroate:L-glutamate ligase (ADP-forming) (EC 6.3.2.12, 6.3.2.17), encoded by fig_FEK30_RS06085.
- L-Glutamine + Chorismate → L-Glutamate + ADC in the cytosol_0. chorismate:L-glutamine aminotransferase (EC 2.6.1.85), encoded by fig_FEK30_RS08870 and fig_FEK30_RS13145.
- ATP + L-Glutamate + Tetrahydrofolate → ADP + Phosphate + H+ + THF-L-glutamate in the cytosol_0. Tetrahydrofolate:L-glutamate gamma-ligase (ADP-forming) (EC 6.3.2.17), encoded by fig_FEK30_RS06085.
- ADC → Pyruvate + H+ + ABEE in the cytosol_0. 4-amino-4-deoxychorismate pyruvate-lyase (EC 4.1.3.38), encoded by fig_FEK30_RS05980.
- H2O + GTP → Formamidopyrimidine nucleoside triphosphate in the cytosol_0. GTP 8 9 hydrolase (EC 3.5.4.16), encoded by fig_FEK30_RS01780.
- H2O + Formamidopyrimidine nucleoside triphosphate ⇌ Formate + H+ + 2,5-Diaminopyrimidine nucleoside triphosphate in the cytosol_0. formamidopyrimidine nucleoside triphosphate amidohydrolase (EC 3.5.4.16), encoded by fig_FEK30_RS01780.